One subsystem of GCA_001314995.1 (dienerlab/2026_strain_course), a genome-scale metabolic model of an organism or community that the file does not name: 5 reactions and 4 genes.

- Malonyl-CoA + ACP -> CoA + Malonyl-acyl-carrierprotein- in the cytosol. Malonyl-CoA:[acyl-carrier-protein] S-malonyltransferase (EC 2.3.1.85, 2.3.1.86), encoded by CP012938_1_2779 or CP012938_1_3602 or CP012938_1_3805 or CP012938_1_817. KEGG R01626; MetaNetX MNXR101421.
- ATP + ACP + Myristic acid -> H+ + AMP + PPi + Myristoyl-ACP in the cytosol. myristate-[acyl-carrier-protein] ligase (EC 6.2.1.20), encoded by CP012938_1_3602. MetaNetX MNXR117985.
- ATP + ACP + ddca -> H+ + AMP + PPi + Dodecanoyl-ACP in the cytosol. laurate-[acyl-carrier-protein] ligase (EC 6.2.1.20), encoded by CP012938_1_3602. MetaNetX MNXR117984.
- ATP + ACP + Decanoate -> H+ + AMP + PPi + Decanoyl-ACP in the cytosol. acyl-[acyl-carrier-protein] synthetase  (n-C10:0) (EC 6.2.1.20), encoded by CP012938_1_3602.
- ATP + ACP + octanoate -> H+ + AMP + PPi + Octanoyl-ACP in the cytosol. acyl-[acyl-carrier-protein] synthetase  (n-C8:0) (EC 6.2.1.20), encoded by CP012938_1_3602. MetaNetX MNXR121825.

Subsystem: mycobactin biosynthesis